One subsystem of Model Exported from COBRA Toolbox (emilpaulitz/PCM), a genome-scale metabolic model of Arabidopsis thaliana: 19 reactions and 20 genes.

- NADP+ + Malate → NADPH + CO2, carbon dioxide + Pyruvate in the chloroplast. (S)-Malate:NADP+ oxidoreductase(oxaloacetate-decarboxylating) (EC 1.1.1.40), encoded by LOC103708340 or lcl_NC_052395.1_prot_XP_038981314.1_379 or lcl_NC_052399.1_prot_XP_008791442.1_2399 or lcl_NC_052399.1_prot_XP_017699194.1_2400 or lcl_NC_052400.1_prot_XP_008794107.1_1903 or lcl_NC_052400.1_prot_XP_008794108.1_1904 or lcl_NC_052400.1_prot_XP_008794110.1_1905.
- 2 Pyruvate + H+, proton → CO2, carbon dioxide + 2-Acetolactate in the chloroplast. pyruvate:pyruvate acetaldehydetransferase (decarboxylating); (EC 2.2.1.6), encoded by LOC103713706.
- Adenosine 5-triphosphate + Orthophosphate + Pyruvate → Diphosphate, Pyrophosphate + Adenosine 5-monophosphate + Phosphoenolpyruvate + H+, proton in the chloroplast. ATP:pyruvate,phosphate phosphotransferase (EC 2.7.9.1), encoded by lcl_NC_052392.1_prot_XP_008795092.2_2602.
- CoA + Acetyl adenylate ⇌ Adenosine 5-monophosphate + [FA0705] CoA 2:0 [Acetyl coenzyme A] + 2 H+, proton in the chloroplast. acetyl adenylate:CoA acetyltransferase (EC 6.2.1.1), encoded by lcl_NC_052405.1_prot_XP_008811062.2_889.
- H2O, water + [FA0705] CoA 2:0 [Acetyl coenzyme A] + 3-Methyl-2-oxobutanoate → CoA + H+, proton + alpha-Isopropylmalate in the chloroplast. acetyl-CoA:3-methyl-2-oxobutanoate C-acetyltransferase (thioester-hydrolysing, carboxymethyl-forming); (EC 2.3.3.13), encoded by LOC103705082.
- Oxaloacetate + H+, proton → CO2, carbon dioxide + Pyruvate in the chloroplast. oxaloacetate carboxy-lyase (pyruvate-forming) (EC 1.1.1.38, 1.1.1.40, 4.1.1.112), encoded by lcl_NC_052395.1_prot_XP_038981314.1_379 or lcl_NC_052399.1_prot_XP_008791442.1_2399 or lcl_NC_052399.1_prot_XP_017699194.1_2400 or lcl_NC_052400.1_prot_XP_008794107.1_1903 or lcl_NC_052400.1_prot_XP_008794108.1_1904 or lcl_NC_052400.1_prot_XP_008794110.1_1905.
- H2O, water + Adenosine 5-triphosphate + Pyruvate → Orthophosphate + Adenosine 5-monophosphate + Phosphoenolpyruvate + 2 H+, proton in the chloroplast. ATP:pyruvate,water phosphotransferase (EC 2.7.9.2), encoded by GRMZM2G412611_T01.CDS. Evidence and GPR from Uniprot or BRENDA
- Adenosine 5-triphosphate + Acetate + 2 H+, proton ⇌ Diphosphate, Pyrophosphate + Acetyl adenylate in the chloroplast. ATP:acetate adenylyltransferase (EC 6.2.1.1), encoded by lcl_NC_052405.1_prot_XP_008811062.2_889.
- (R)-S-Lactoylglutathione ⇌ Glutathione + H+, proton + Methylglyoxal in the chloroplast. (R)-S-Lactoylglutathione methylglyoxal-lyase (isomerizing) (EC 4.4.1.5), encoded by AT1G67280 [At1g67280].
- NAD+ + CoA + Acetaldehyde ⇌ NADH + [FA0705] CoA 2:0 [Acetyl coenzyme A] + H+, proton in the chloroplast. acetaldehyde:NAD+ oxidoreductase (CoA-acetylating) (EC 1.2.1.10), no gene assigned. Imported from aragem model, gpr from Uniprot
- Orthophosphate + Oxaloacetate + H+, proton → H2O, water + CO2, carbon dioxide + Phosphoenolpyruvate in the chloroplast. phosphate:oxaloacetate carboxy-lyase (adding phosphate;phosphoenolpyruvate-forming) (EC 4.1.1.31), no gene assigned. Imported from aragem model, gpr from Uniprot
- H2O, water + NAD+ + Acetaldehyde → NADH + Acetate + 2 H+, proton in the chloroplast. acetaldehyde:NAD+ oxidoreductase (EC 1.2.1.3, 1.2.1.5), encoded by ALDH3I1 [At4g34240]. Imported from aragem model, gpr from Uniprot
- H2O, water + NADP+ + Acetaldehyde → NADPH + Acetate + 2 H+, proton in the chloroplast. acetaldehyde:NADP+ oxidoreductase (EC 1.2.1.4, 1.2.1.5), no gene assigned. Imported from aragem model, gpr from Uniprot
- Malate ⇌ H2O, water + Fumarate in the chloroplast. (S)-malate hydro-lyase (fumarate-forming) (EC 4.2.1.2), encoded by A0A178U603. Imported from aragem model, gpr from Uniprot
- H2O, water + NAD+ + Methylglyoxal → NADH + Pyruvate + 2 H+, proton in the chloroplast. pyruvaldehyde:NAD+ oxidoreductase; (EC 1.2.1.22, 1.2.1.23), encoded by GRMZM2G060800_T02.CDS or GRMZM2G060800_T01.CDS. Evidence and GPR from Uniprot or BRENDA
- Adenosine 5-triphosphate + Pyruvate + Bicarbonate → Adenosine 5-diphosphate + Orthophosphate + Oxaloacetate + H+, proton in the chloroplast. pyruvate:carbon-dioxide ligase (ADP-forming) (EC 6.4.1.1), encoded by Potri.010G183200 or Potri.008G074100. Evidence and GPR from Uniprot or BRENDA
- H2O, water + NADP+ + Methylglyoxal → NADPH + Pyruvate + 2 H+, proton in the chloroplast. 2-oxopropanal:NADP+ oxidoreductase (EC 1.2.1.49), encoded by GRMZM2G060800_T02.CDS or GRMZM2G060800_T01.CDS. Evidence and GPR from Uniprot or BRENDA
- Quinone + Succinate → 2 H+, proton + Fumarate + Hydroquinone in the chloroplast. succinate:quinone oxidoreductase (EC 1.3.5.1), encoded by LOC103702714. Imported from aragem model, gpr from Uniprot
- NAD+ + Malate → NADH + CO2, carbon dioxide + Pyruvate in the chloroplast. (S)-malate:NAD+ oxidoreductase (decarboxylating) (EC 1.1.1.38, 1.1.1.39), no gene assigned. Imported from aragem model, gpr from Uniprot

Genes: LOC103713706, lcl_NC_052392.1_prot_XP_008795092.2_2602, LOC103708340, lcl_NC_052395.1_prot_XP_038981314.1_379, lcl_NC_052399.1_prot_XP_008791442.1_2399, lcl_NC_052399.1_prot_XP_017699194.1_2400, lcl_NC_052400.1_prot_XP_008794107.1_1903, lcl_NC_052400.1_prot_XP_008794108.1_1904, lcl_NC_052400.1_prot_XP_008794110.1_1905, lcl_NC_052405.1_prot_XP_008811062.2_889, LOC103705082, LOC103702714, ALDH3I1, AT1G67280, A0A178U603, GRMZM2G060800_T02.CDS, GRMZM2G060800_T01.CDS, GRMZM2G412611_T01.CDS, Potri.010G183200, Potri.008G074100

Subsystem: Pyruvate metabolism